One subsystem of Path2Models BMID000000142016, a genome-scale metabolic model of Sulfolobus islandicus (strain Y.N.15.51 / Yellowstone #2): 8 reactions and 16 genes.
The model assigns no subsystems; reactions are grouped by the KEGG pathway of their KEGG reaction, so a group may be only a fragment of its pathway. Arrows are two-way because the pipeline did not curate directions.

reaction | equation | compartment | EC | gene rule | PMID
dienelactone hydrolase | H2O + 3-Chloro-2-methyldienelactone ⇌ H(+) + 3-chloro-2-methyl-maleylacetate | intracellular | 3.1.1.45 | YN1551_RS12520 | -
dienelactone hydrolase | H2O + 2-chloro-5-methyl-dienelactone ⇌ H(+) + 2-chloro-5-methyl-maleylacetate | intracellular | 3.1.1.-, 3.1.1.45 | YN1551_RS12520 | -
Toluene,NADPH:oxogen oxidoreductase (3-hydroxylating) | H2O + 3-phenylphenol + NADP(+) ⇌ H(+) + dioxygen + NADPH + toluene | intracellular | 1.14.13.- | YN1551_RS12720 or YN1551_RS12725 or YN1551_RS12730 or YN1551_RS12740 or YN1551_RS12745 | -
toluene,NADH:oxygen oxidoreductase (1,2-hydroxylating) | H(+) + NADH(2-) + dioxygen + toluene ⇌ toluene-cis-1,2-dihydrodiol + NAD(+) | intracellular | 1.14.12.11 | YN1551_RS11415 | -
toluene, ferredoxin:oxygen oxidoreductase | reduced ferredoxin + dioxygen + toluene ⇌ oxidized ferredoxin + H2O + benzyl alcohol | intracellular | 1.14.13.-, 1.14.15.- | YN1551_RS12720 or YN1551_RS12725 or YN1551_RS12730 or YN1551_RS12740 or YN1551_RS12745 | -
R05666 | toluene ⇌ 4-methylphenol | intracellular | - | YN1551_RS12720 or YN1551_RS12725 or YN1551_RS12730 or YN1551_RS12740 or YN1551_RS12745 | -
3-methyl-5-oxo-2,5-dihydrofuran-2-acetate delta3-delat2-isomerase | 4-carboxylatomethyl-3-methylbut-2-en-1,4-olide(1-) ⇌ 4-methyl-3-oxoadipate-enol-lactone | intracellular | 5.3.3.-, 5.3.3.4, 5.5.1.- | MetaCyc_GHVO_323_MONOMER | -
R05599 | H2O + (E)-2-benzylidenesuccinyl-CoA(5-) ⇌ 2-carboxymethyl-3-hydroxyphenylpropionyl-CoA | intracellular | 4.2.1.- | MetaCyc_GHVO_736_MONOMER or MetaCyc_GHVO_1396_MONOMER or MetaCyc_GHVO_1981_MONOMER or MetaCyc_GHVO_2117_MONOMER or MetaCyc_GHVO_2162_MONOMER or MetaCyc_GHVO_2734_MONOMER or MetaCyc_GHVO_3151_MONOMER or MetaCyc_GHVO_3152_MONOMER | -

Subsystem: Toluene degradation